One subsystem of bin51.fa_assembly.RAST.mdl (vicru93/Community-scale-metabolic-modelling-in-AD), a genome-scale metabolic model of an organism or community that the file does not name: 41 reactions and 47 genes.
The model file names no subsystems; reactions are grouped by the subsystem or pathway that their identifiers have in BiGG, VMH, KEGG or MetaCyc, so a group may be only a fragment of its pathway.

- H2O + XTP → PPi + 2 H+ + XMP in the cytosol. XTP pyrophosphohydrolase (EC 3.6.1.19, 3.6.1.66, 3.6.1.-), encoded by bin51.fa_assembly.RAST.CDS.1849. Rhea 28613, 28611; KEGG R02720; MetaNetX MNXR138659, MNXR102051.
- H2O + ATP + L-Glutamine + XMP → PPi + AMP + L-Glutamate + 3 H+ + GMP in the cytosol. Xanthosine-5'-phosphate:L-glutamine amido-ligase (AMP-forming) (EC 6.3.5.2), encoded by bin51.fa_assembly.RAST.CDS.788 or bin51.fa_assembly.RAST.CDS.788. Rhea 11681, 11683; KEGG R01231; MetaNetX MNXR138486, MNXR100384.
- ATP + H+ + GMP ⇌ ADP + GDP in the cytosol. ATP:GMP phosphotransferase (EC 2.7.4.8), encoded by bin51.fa_assembly.RAST.CDS.46_mRNA and bin51.fa_assembly.RAST.CDS.46. Rhea 20783; KEGG R00332; MetaNetX MNXR100144.
- H2O + Guanosine 3',5'-bis(diphosphate) → PPi + GDP in the cytosol. guanosine-3',5'-bis(diphosphate) 3'-diphosphohydrolase (EC 3.1.7.2), encoded by bin51.fa_assembly.RAST.CDS.1783. Rhea 14254, 14256; KEGG R00336; MetaNetX MNXR103109.
- GTP + trdrd → H2O + dGTP + trdox in the cytosol. 2'-Deoxyguanosine 5'-triphosphate:oxydized-thioredoxin 2'-oxidoreductase (EC 1.17.4.2), encoded by bin51.fa_assembly.RAST.CDS.1746 and bin51.fa_assembly.RAST.CDS.1746_mRNA. KEGG R02020; MetaNetX MNXR104073.
- ATP + dGDP ⇌ ADP + dGTP in the cytosol. ATP:dGDP phosphotransferase (EC 2.7.4.6), encoded by bin51.fa_assembly.RAST.CDS.1568_mRNA and bin51.fa_assembly.RAST.CDS.1568. Rhea 27691, 27693; KEGG R01857; MetaNetX MNXR96118.
- H2O + dGTP → PPi + 2 H+ + dGMP in the cytosol. 2'-Deoxyguanosine 5'-triphosphate diphosphohydrolase (EC 3.6.1.19, 3.6.1.-), encoded by bin51.fa_assembly.RAST.CDS.1899 and bin51.fa_assembly.RAST.CDS.1899_mRNA. Rhea 28365; KEGG R01855; MetaNetX MNXR102049.
- ATP + H+ + dGMP ⇌ ADP + dGDP in the cytosol. ATP:(d)GMP phosphotransferase (EC 2.7.4.8, 2.7.4.12), encoded by bin51.fa_assembly.RAST.CDS.46_mRNA and bin51.fa_assembly.RAST.CDS.46. Rhea 12700, 12698; KEGG R02090; MetaNetX MNXR97320.
- H2O + Xanthosine ⇌ D-Ribose + XAN in the cytosol. Xanthosine ribohydrolase (EC 3.2.2.1, 3.2.2.8), encoded by bin51.fa_assembly.RAST.CDS.340 and bin51.fa_assembly.RAST.CDS.340_mRNA. Rhea 27997, 27995; KEGG R02143; MetaNetX MNXR105245.
- H2O + Inosine ⇌ D-Ribose + HYXN in the cytosol. Inosine ribohydrolase (EC 3.2.2.1, 3.2.2.8, 3.2.2.2), encoded by bin51.fa_assembly.RAST.CDS.340 and bin51.fa_assembly.RAST.CDS.340_mRNA. Rhea 16658, 16660; KEGG R01770; MetaNetX MNXR100844.
- H2O + Guanosine ⇌ D-Ribose + Guanine in the cytosol. Guanosine ribohydrolase (EC 3.2.2.1, 3.2.2.8), encoded by bin51.fa_assembly.RAST.CDS.340 and bin51.fa_assembly.RAST.CDS.340_mRNA. Rhea 30774, 30772; KEGG R01677; MetaNetX MNXR100392.
- PRPP + Guanine → PPi + H+ + GMP in the cytosol. GMP:diphosphate 5-phospho-alpha-D-ribosyltransferase (EC 2.4.2.8, 2.4.2.22, 2.4.2.7), encoded by bin51.fa_assembly.RAST.CDS.186_mRNA and bin51.fa_assembly.RAST.CDS.186 and bin51.fa_assembly.RAST.CDS.591 and bin51.fa_assembly.RAST.CDS.591_mRNA. Rhea 25427; KEGG R01229; MetaNetX MNXR100409.
- PRPP + HYXN → PPi + H+ + IMP in the cytosol. IMP:diphosphate phospho-D-ribosyltransferase (EC 2.4.2.8), encoded by bin51.fa_assembly.RAST.CDS.186_mRNA and bin51.fa_assembly.RAST.CDS.186 and bin51.fa_assembly.RAST.CDS.591 and bin51.fa_assembly.RAST.CDS.591_mRNA. Rhea 17976, 17975; KEGG R01132; MetaNetX MNXR100752.
- H2O + IMP ⇌ FAICAR in the cytosol. IMP 1,2-hydrolase (decyclizing) (EC 3.5.4.10, 2.1.2.3), encoded by bin51.fa_assembly.RAST.CDS.1361_mRNA and bin51.fa_assembly.RAST.CDS.1361. Rhea 18448; KEGG R01127; MetaNetX MNXR100783.
- 10-Formyltetrahydrofolate + AICAR ⇌ Tetrahydrofolate + FAICAR in the cytosol. 10-Formyltetrahydrofolate:5'-phosphoribosyl-5-amino-4-imidazolecarboxamide formyltransferase (EC 2.1.2.3), encoded by bin51.fa_assembly.RAST.CDS.1360_mRNA and bin51.fa_assembly.RAST.CDS.1360. Rhea 22195; KEGG R04560; MetaNetX MNXR139287.
- 10-Formyltetrahydrofolate + GAR ⇌ H+ + Tetrahydrofolate + N-Formyl-GAR in the cytosol. 10-Formyltetrahydrofolate:5'-phosphoribosylglycinamide formyltransferase (EC 2.1.2.2), encoded by bin51.fa_assembly.RAST.CDS.1362_mRNA and bin51.fa_assembly.RAST.CDS.1362. Rhea 15056; KEGG R04325; MetaNetX MNXR139268.
- H2O + ATP + L-Glutamine + N-Formyl-GAR → ADP + Phosphate + L-Glutamate + H+ + 5'-Phosphoribosylformylglycinamidine in the cytosol. 5'-Phosphoribosylformylglycinamide:L-glutamine amido-ligase (ADP-forming) (EC 6.3.5.3), encoded by bin51.fa_assembly.RAST.CDS.655 and bin51.fa_assembly.RAST.CDS.947. Rhea 17132; KEGG R04463; MetaNetX MNXR139278, MNXR108904.
- ATP + 5'-Phosphoribosylformylglycinamidine → ADP + Phosphate + H+ + AIR in the cytosol. 2-(Formamido)-N1-(5-phosphoribosyl)acetamidine cyclo-ligase (ADP-forming) (EC 6.3.3.1), encoded by bin51.fa_assembly.RAST.CDS.1363 and bin51.fa_assembly.RAST.CDS.1363_mRNA. Rhea 23033, 23035; KEGG R04208; MetaNetX MNXR139261, MNXR108734.
- H2O + NAD + IMP → NADH + H+ + XMP in the cytosol. IMP:NAD+ oxidoreductase (EC 1.1.1.205), no gene assigned. Rhea 11711; KEGG R01130; MetaNetX MNXR100830, MNXR138530.
- PRPP + XAN → PPi + H+ + XMP in the cytosol. XMP:pyrophosphate phosphoribosyltransferase (EC 2.4.2.8, 2.4.2.22), encoded by bin51.fa_assembly.RAST.CDS.1084_mRNA and bin51.fa_assembly.RAST.CDS.1084. Rhea 10803, 10802; KEGG R02142; MetaNetX MNXR105243, MNXR138922.
- H2O + L-Glutamine + PRPP → PPi + L-Glutamate + H+ + 5-Phosphoribosylamine in the cytosol. 5-phosphoribosylamine:diphosphate phospho-alpha-D-ribosyltransferase (glutamate-amidating) (EC 2.4.2.14), encoded by bin51.fa_assembly.RAST.CDS.1010_mRNA and bin51.fa_assembly.RAST.CDS.1364_mRNA and bin51.fa_assembly.RAST.CDS.1010 and bin51.fa_assembly.RAST.CDS.1364. Rhea 14908; KEGG R01072; MetaNetX MNXR100287.
- ATP + Glycine + 5-Phosphoribosylamine → ADP + Phosphate + H+ + GAR in the cytosol. 5-Phospho-D-ribosylamine:glycine ligase (ADP-forming) (EC 6.3.4.13), encoded by bin51.fa_assembly.RAST.CDS.656 and bin51.fa_assembly.RAST.CDS.656_mRNA. Rhea 17456; KEGG R04144; MetaNetX MNXR103139.
- ATP + GDP ⇌ ADP + GTP in the cytosol. ATP:GDP phosphotransferase (EC 2.7.4.6), encoded by bin51.fa_assembly.RAST.CDS.1568_mRNA and bin51.fa_assembly.RAST.CDS.1568. Rhea 27689, 27687; KEGG R00330; MetaNetX MNXR96119.
- ATP + IDP ⇌ ADP + ITP in the cytosol. ATP:IDP phosphotransferase (EC 2.7.4.6), encoded by bin51.fa_assembly.RAST.CDS.1568_mRNA and bin51.fa_assembly.RAST.CDS.1568. Rhea 30350; KEGG R00722; MetaNetX MNXR101941.
- H2O + ITP → PPi + 2 H+ + IMP in the cytosol. Inosine 5'-triphosphate pyrophosphohydrolase (EC 3.6.1.19, 3.6.1.8, 3.6.1.-), encoded by bin51.fa_assembly.RAST.CDS.1849. Rhea 29402, 29400; KEGG R00720; MetaNetX MNXR102056.
- H2O + ADPribose → AMP + 2 H+ + ribose-5-phosphate in the cytosol. ADPribose ribophosphohydrolase (EC 3.6.1.53, 3.6.1.21, 3.6.1.-, 3.6.1.13), encoded by bin51.fa_assembly.RAST.CDS.1102 and bin51.fa_assembly.RAST.CDS.1102_mRNA. Rhea 10413, 10415; KEGG R01054; MetaNetX MNXR106807.
- ATP + Sulfate ⇌ PPi + APS in the cytosol. ATP:sulfate adenylyltransferase (EC 2.7.7.4), encoded by bin51.fa_assembly.RAST.CDS.370 and bin51.fa_assembly.RAST.CDS.369_mRNA and bin51.fa_assembly.RAST.CDS.369. Rhea 18136; KEGG R00529; MetaNetX MNXR104240.
- ATP + APS → ADP + 3-phosphoadenylylsulfate + H+ in the cytosol. ATP:adenylylsulfate 3'-phosphotransferase (EC 2.7.1.25), encoded by bin51.fa_assembly.RAST.CDS.370 or (bin51.fa_assembly.RAST.CDS.370 and bin51.fa_assembly.RAST.CDS.945 and bin51.fa_assembly.RAST.CDS.945_mRNA). KEGG R00509; MetaNetX MNXR95159.
- ATP + GTP → AMP + 2 H+ + Guanosine 5'-triphosphate,3'-diphosphate in the cytosol. ATP:GTP 3'-diphosphotransferase (EC 2.7.6.5), encoded by bin51.fa_assembly.RAST.CDS.1783. Rhea 22089, 22091; KEGG R00429; MetaNetX MNXR100457.
- ATP → PPi + H+ + cAMP in the cytosol. ATP diphosphate-lyase (cyclizing; 3',5'-cyclic-AMP-forming) (EC 4.6.1.1), encoded by bin51.fa_assembly.RAST.CDS.1189_mRNA and bin51.fa_assembly.RAST.CDS.1189. Rhea 15392, 15390; KEGG R00089; MetaNetX MNXR95444.
- H2O + GTP → Phosphate + GDP + H+ in the cytosol. GTP phosphohydrolase (vesicle-releasing) (EC 3.6.5.4, 3.6.1.15, 3.6.5.5, 3.6.5.6, 3.6.5.2, 3.6.1.5, 3.6.5.1, 3.6.5.3), encoded by bin51.fa_assembly.RAST.CDS.635_mRNA and bin51.fa_assembly.RAST.CDS.635. Rhea 19672, 19670; KEGG R00335; MetaNetX MNXR102043.
- H2O + GTP → PPi + 2 H+ + GMP in the cytosol. GTP diphosphohydrolase (diphosphate-forming) (EC 3.6.1.19, 3.6.1.8), encoded by bin51.fa_assembly.RAST.CDS.1899 and bin51.fa_assembly.RAST.CDS.1899_mRNA. Rhea 29394; KEGG R00426; MetaNetX MNXR102052.
- GDP + trdrd → H2O + dGDP + trdox in the cytosol. 2'-Deoxyguanosine 5'-diphosphate:oxidized-thioredoxin 2'-oxidoreductase (EC 1.17.4.1), encoded by bin51.fa_assembly.RAST.CDS.443. Rhea 28033, 28032; KEGG R02019; MetaNetX MNXR104062.
- H2O + ATP → PPi + AMP + 2 H+ in the cytosol. ATP diphosphohydrolase (diphosphate-forming) (EC 3.6.1.8), encoded by bin51.fa_assembly.RAST.CDS.1899 and bin51.fa_assembly.RAST.CDS.1899_mRNA. Rhea 14248, 14246; KEGG R00087; MetaNetX MNXR102054.
- ATP + dIDP ⇌ ADP + dITP in the cytosol. ATP:dIDP phosphotransferase (EC 2.7.4.6), encoded by bin51.fa_assembly.RAST.CDS.1568_mRNA and bin51.fa_assembly.RAST.CDS.1568. Rhea 30942; KEGG R03530; MetaNetX MNXR101934.
- H2O + dITP → PPi + 2 H+ + dIMP in the cytosol. 2'-Deoxyinosine-5'-triphosphate pyrophosphohydrolase (EC 3.6.1.19, 3.6.1.-), encoded by bin51.fa_assembly.RAST.CDS.1849. Rhea 28345, 28343; KEGG R03531; MetaNetX MNXR102050.
- ATP + trdrd → H2O + dATP + trdox in the cytosol. 2'-Deoxyadenosine 5'-triphosphate:oxydized-thioredoxin 2'-oxidoreductase (EC 1.17.4.2), encoded by bin51.fa_assembly.RAST.CDS.1746 and bin51.fa_assembly.RAST.CDS.1746_mRNA. KEGG R02014; MetaNetX MNXR104070.
- ATP + dADP ⇌ ADP + dATP in the cytosol. ATP:dADP phosphotransferase (EC 2.7.4.6), encoded by bin51.fa_assembly.RAST.CDS.1568_mRNA and bin51.fa_assembly.RAST.CDS.1568. Rhea 27677, 27675; KEGG R01137; MetaNetX MNXR101940.
- 5-Hydroxy-2-oxo-4-ureido-2,5-dihydro-1H-imidazole-5-carboxylate → CO2 + (R)-Allantoin in the cytosol. rxn04457, no gene assigned. KEGG R06605; MetaNetX MNXR110387.
- ATP + H2O → ADP + Phosphate + H+ in the cytosol. ATP hydrolysis (EC 3.6.1.3, 3.6.3.28, 3.6.3.38, 3.6.3.54, 3.6.3.49, 3.6.3.17, 3.6.3.16, 3.6.3.30, 3.6.3.31, 3.6.3.53, 3.6.3.25, 3.6.4.7, 3.6.4.4, 3.6.3.21, 3.6.4.10, 3.6.3.19, 3.6.3.29, 3.6.4.2, 3.6.3.14, 3.6.3.4, 3.6.3.20, 3.6.4.11, 3.6.3.1, 3.6.3.7, 3.6.3.48, 3.6.3.22, 3.6.3.55, 3.6.3.32, 3.6.3.8, 3.6.3.10, 3.6.3.33, 3.6.4.12, 3.6.3.41, 3.6.3.27, 3.6.3.12, 3.6.3.36, 3.6.1.8, 3.6.3.37, 3.6.4.13, 3.6.4.6, 3.6.3.23, 3.6.4.8, 3.6.3.18, 3.6.1.15, 3.6.3.39, 3.6.3.44, 3.6.3.46, 3.6.3.11, 3.6.1.5, 3.6.3.50, 3.6.4.9, 3.6.3.2, 3.6.3.24, 3.6.3.47, 3.6.3.52, 3.6.3.34, 3.6.3.26, 3.6.3.6, 3.6.3.51, 3.6.3.3, 3.6.4.3, 3.6.3.5, 3.6.3.42, 3.6.3.43, 3.6.4.1, 3.6.4.5, 3.6.3.15, 3.6.3.40, 3.6.3.9, 3.6.3.35), no gene assigned. Rhea 15184, 35030; KEGG R00086, R10531; MetaNetX MNXR104732, MNXR96131.
- ATP + Adenosine → ADP + AMP + H+ in the cytosol. ATP:adenosine 5'-phosphotransferase (EC 2.7.1.20, 2.7.1.74), no gene assigned. Rhea 20827, 20825; KEGG R00185; MetaNetX MNXR95456.

Genes: bin51.fa_assembly.RAST.CDS.186_mRNA, bin51.fa_assembly.RAST.CDS.186, bin51.fa_assembly.RAST.CDS.591, bin51.fa_assembly.RAST.CDS.591_mRNA, bin51.fa_assembly.RAST.CDS.1849, bin51.fa_assembly.RAST.CDS.370, bin51.fa_assembly.RAST.CDS.945, bin51.fa_assembly.RAST.CDS.945_mRNA, bin51.fa_assembly.RAST.CDS.1783, bin51.fa_assembly.RAST.CDS.788, bin51.fa_assembly.RAST.CDS.1746, bin51.fa_assembly.RAST.CDS.1746_mRNA, bin51.fa_assembly.RAST.CDS.340, bin51.fa_assembly.RAST.CDS.340_mRNA, bin51.fa_assembly.RAST.CDS.1010_mRNA, bin51.fa_assembly.RAST.CDS.1364_mRNA, bin51.fa_assembly.RAST.CDS.1010, bin51.fa_assembly.RAST.CDS.1364, bin51.fa_assembly.RAST.CDS.1568_mRNA, bin51.fa_assembly.RAST.CDS.1568, bin51.fa_assembly.RAST.CDS.46_mRNA, bin51.fa_assembly.RAST.CDS.46, bin51.fa_assembly.RAST.CDS.1084_mRNA, bin51.fa_assembly.RAST.CDS.1084, bin51.fa_assembly.RAST.CDS.1361_mRNA, bin51.fa_assembly.RAST.CDS.1361, bin51.fa_assembly.RAST.CDS.1102, bin51.fa_assembly.RAST.CDS.1102_mRNA, bin51.fa_assembly.RAST.CDS.656, bin51.fa_assembly.RAST.CDS.656_mRNA, bin51.fa_assembly.RAST.CDS.369_mRNA, bin51.fa_assembly.RAST.CDS.369, bin51.fa_assembly.RAST.CDS.1189_mRNA, bin51.fa_assembly.RAST.CDS.1189, bin51.fa_assembly.RAST.CDS.1363, bin51.fa_assembly.RAST.CDS.1363_mRNA, bin51.fa_assembly.RAST.CDS.1360_mRNA, bin51.fa_assembly.RAST.CDS.1360, bin51.fa_assembly.RAST.CDS.635_mRNA, bin51.fa_assembly.RAST.CDS.635, bin51.fa_assembly.RAST.CDS.1899, bin51.fa_assembly.RAST.CDS.1899_mRNA, bin51.fa_assembly.RAST.CDS.655, bin51.fa_assembly.RAST.CDS.947, bin51.fa_assembly.RAST.CDS.443, bin51.fa_assembly.RAST.CDS.1362_mRNA, bin51.fa_assembly.RAST.CDS.1362

Subsystem: Purine metabolism